Mergem of CHO translated to metanetx (mergem v1.1.0) (natJimenez/eukaryo_methods): protectin biosynthesis
Organism: an organism or community that the file does not name
6 reactions and 45 genes.

- a [glycerolipid]-(4Z,7Z,10Z,13Z,16Z,19Z)-docosahexaenoate + H2O → (4Z,7Z,10Z,13Z,16Z,19Z)-docosahexaenoate + a glycerolipid + H+ in the cytosol. phospholipase A2, encoded by gp_EGW__ZERO____FIVE____THREE____ONE____ONE______FOUR____SIX______ONE__ or gp_EGW__ZERO____FIVE____THREE____ONE____SIX______FOUR____SIX______ONE__ or gp_EGW__ZERO____FIVE____THREE____ONE____THREE______FOUR____SIX______ONE__ or gp_EGW__ONE____FOUR____TWO____ONE____FIVE______FOUR____SIX______ONE__ or gp_EGV__NINE____THREE____SIX____SEVEN____NINE______FOUR____SIX______ONE__ or gp_EGW__ONE____FOUR____THREE____NINE____EIGHT______FOUR____SIX______ONE__ or gp_EGW__ZERO____FIVE____THREE____ONE____ZERO______FOUR____SIX______ONE__ or gp_EGV__NINE____SIX____THREE____FOUR____SEVEN______FOUR____SIX______ONE__ or gp_EGW__ONE____ZERO____THREE____ZERO____FIVE______FOUR____SIX______ONE__ or gp_EGW__ONE____FOUR____TWO____THREE____SEVEN______FOUR____SIX______ONE__ or gp_EGV__NINE____SIX____EIGHT____FIVE____TWO______FOUR____SIX______ONE__ or gp_EGW__ONE____ZERO____ZERO____NINE____SIX______FOUR____SIX______ONE__ or gp_EGV__NINE____NINE____FIVE____FIVE____THREE______FOUR____SIX______ONE__ or gp_EGV__NINE____SIX____EIGHT____FIVE____SIX______FOUR____SIX______ONE__ or gp_EGW__ZERO____SEVEN____ONE____ONE____SIX______FOUR____SIX______ONE__ or gp_EGV__NINE____SEVEN____TWO____FOUR____SIX______FOUR____SIX______ONE__ or gp_EGW__ZERO____FIVE____SIX____NINE____THREE______FOUR____SIX______ONE__ or gp_EGV__NINE____SEVEN____TWO____FOUR____SEVEN______FOUR____SIX______ONE__ or gp_EGV__NINE____EIGHT____THREE____THREE____TWO______FOUR____SIX______ONE__ or gp_EGW__ZERO____FIVE____THREE____ONE____TWO______FOUR____SIX______ONE__ or gp_EGV__NINE____SEVEN____TWO____FOUR____EIGHT______FOUR____SIX______ONE__ or gp_EGV__NINE____SIX____EIGHT____FIVE____THREE______FOUR____SIX______ONE__ or gp_EGW__ONE____FIVE____TWO____SIX____SEVEN______FOUR____SIX______ONE__ or gp_EGW__ONE____FOUR____SEVEN____SEVEN____TWO______FOUR____SIX______ONE__ or gp_EGV__NINE____SIX____EIGHT____FIVE____SEVEN______FOUR____SIX______ONE__ or gp_EGV__NINE____SIX____EIGHT____FIVE____EIGHT______FOUR____SIX______ONE__ or gp_EGW__ZERO____FIVE____THREE____ONE____FIVE______FOUR____SIX______ONE__ or gp_EGW__ONE____ZERO____FOUR____FIVE____TWO______FOUR____SIX______ONE__ or gp_EGW__ZERO____ONE____ONE____EIGHT____TWO______FOUR____SIX______ONE__ or gp_EGW__ONE____ZERO____ONE____ZERO____TWO______FOUR____SIX______ONE__ or gp_EGV__NINE____SEVEN____TWO____FIVE____THREE______FOUR____SIX______ONE__ or gp_EGV__NINE____SIX____EIGHT____FIVE____FIVE______FOUR____SIX______ONE__ or gp_EGW__ZERO____FIVE____NINE____EIGHT____SEVEN______FOUR____SIX______ONE__ or gp_EGV__NINE____SEVEN____TWO____FIVE____ZERO______FOUR____SIX______ONE__ or gp_EGW__ZERO____ONE____TWO____TWO____ZERO______FOUR____SIX______ONE__ or gp_EGW__ZERO____FIVE____THREE____ONE____FOUR______FOUR____SIX______ONE__.
- (4Z,7Z,10Z,13Z,16Z,19Z)-docosahexaenoate + dioxygen → (17S)-HpDHA in the cytosol. docosahexaenoate (17S)-lipoxygenase, encoded by gp_EGV__NINE____THREE____EIGHT____SEVEN____THREE______FOUR____SIX______ONE__ or gp_EGV__NINE____THREE____EIGHT____SEVEN____TWO______FOUR____SIX______ONE__ or gp_EGV__NINE____THREE____NINE____TWO____FOUR______FOUR____SIX______ONE__ or gp_EGV__NINE____NINE____FIVE____FIVE____FOUR______FOUR____SIX______ONE__ or gp_EGV__NINE____THREE____NINE____TWO____FIVE______FOUR____SIX______ONE__.
- (17S)-HpDHA + dioxygen → (10S,17S)-diHpDHA in the cytosol. (17S)-HpDHA (10S)-lipoxygenase, encoded by gp_EGV__NINE____THREE____EIGHT____SEVEN____THREE______FOUR____SIX______ONE__ or gp_EGV__NINE____THREE____EIGHT____SEVEN____TWO______FOUR____SIX______ONE__ or gp_EGV__NINE____THREE____NINE____TWO____FOUR______FOUR____SIX______ONE__ or gp_EGV__NINE____NINE____FIVE____FIVE____FOUR______FOUR____SIX______ONE__ or gp_EGV__NINE____THREE____NINE____TWO____FIVE______FOUR____SIX______ONE__.
- (10S,17S)-diHpDHA + 4 glutathione → protectin DX + 2 glutathione disulfide + 2 H2O in the cytosol. phospholipid-hydroperoxide glutathione peroxidase GPX4, encoded by gp_EGV__NINE____NINE____FOUR____EIGHT____FOUR______FOUR____SIX______ONE__ or gp_EGW__ONE____ONE____ONE____SIX____NINE______FOUR____SIX______ONE__ or gp_EGW__ZERO____SEVEN____SIX____ZERO____THREE______FOUR____SIX______ONE__ or gp_EGW__ZERO____SEVEN____SIX____ZERO____FOUR______FOUR____SIX______ONE__.
- (17S)-HpDHA → (16S,17S)-epoxy-protectin + H2O in the cytosol. arachidonate 15-lipoxygenase, encoded by gp_EGV__NINE____THREE____EIGHT____SEVEN____THREE______FOUR____SIX______ONE__ or gp_EGV__NINE____THREE____EIGHT____SEVEN____TWO______FOUR____SIX______ONE__ or gp_EGV__NINE____THREE____NINE____TWO____FOUR______FOUR____SIX______ONE__ or gp_EGV__NINE____NINE____FIVE____FIVE____FOUR______FOUR____SIX______ONE__ or gp_EGV__NINE____THREE____NINE____TWO____FIVE______FOUR____SIX______ONE__.
- (16S,17S)-epoxy-protectin + H2O → protectin D1 in the cytosol. RXN-23024, no gene assigned.